Recon3D (draeger-lab/ModelPolisher): Alanine and aspartate metabolism
Organism: Homo sapiens
13 reactions and 14 genes.

1. Alanine-Glyoxylate Transaminase (Irreversible), Mitochondrial, EC 2.6.1.44
   L-Alanine + Glyoxylate -> Pyruvate + Glycine  (mitochondrion)
   Genes: AGXT2 or ETNPPL
   Evidence: PMID 15240345, 9038835, 9783918

2. Alanine-Glyoxylate Transaminase (Irreversible),, Peroxisomal, EC 2.6.1.44
   L-Alanine + Glyoxylate -> Pyruvate + Glycine  (peroxisome)
   Genes: AGXT
   Evidence: PMID 1703535, 9038835, 9783918

3. L-Asparaginase, Mitochondrial, EC 3.5.1.1
   H2O + L-Asparagine -> L-Aspartate + Ammonium  (mitochondrion)
   Genes: ASRGL1
   Evidence: PMID 11984834

4. Aspartate N-Acetyltransferase, Mitochondrial, EC 2.3.1.17
   L-Aspartate + Acetyl Coenzyme A -> H+ + CoA + N-Acetyl-L-Aspartate  (mitochondrion)
   Evidence: PMID 11279290

5. Aspartate Transaminase, EC 2.6.1.1
   2-Oxoglutarate + L-Aspartate <-> L-Glutamate + Oxaloacetate  (mitochondrion)
   Genes: GOT2
   Evidence: PMID 6930651

6. D-Aspartate Oxidase, Peroxisomal, EC 1.4.3.1
   Oxygen + H2O + D-Aspartate -> Hydrogen Peroxide + Ammonium + Oxaloacetate  (peroxisome)
   Genes: DDO or DDO
   Evidence: PMID 12209855, 9820813

7. N-Acetyl-L-Aspartate Amidohydrolase, EC 3.5.1.15
   H2O + N-Acetyl-L-Aspartate -> L-Aspartate + Acetate  (cytosol)
   Genes: ASPA or ACY3
   Evidence: PMID 8252036

8. Argininosuccinate Synthase, EC 6.3.4.5
   ATP + L-Aspartate + L-Citrulline -> H+ + AMP + Diphosphate + L-Arginosuccinic Acid  (cytosol)
   Genes: ASS1 or ASS1

9. Argininosuccinate Lyase, EC 4.3.2.1
   L-Arginosuccinic Acid <-> Fumarate + L-Arginine  (cytosol)
   Genes: ASL
   Evidence: PMID 11747432, 12408190, 3463959

10. Asparagine Synthase (Glutamine-Hydrolysing), EC 6.3.5.4
   H2O + ATP + L-Aspartate + L-Glutamine -> H+ + L-Glutamate + AMP + Diphosphate + L-Asparagine  (cytosol)
   Genes: ASNS or ASNS or ASNS
   Evidence: PMID 2564390, 2886907

11. L-Asparagine Amidohydrolase / Cyanoamino Acid Metabolism / Nitrogen Metabolism Ec:3.5.1.1 Ec:3.5.1.38
   H2O + L-Asparagine -> Ammonium + L-Aspartate  (cytosol)
   Genes: ASPG
   Evidence: PMID 4311065, 4894450

12. Aspartate Transaminase, EC 2.6.1.1
   2-Oxoglutarate + L-Aspartate <-> L-Glutamate + Oxaloacetate  (cytosol)
   Genes: GOT1
   Evidence: PMID 2225456, 6930651

13. Alanine Racemase, EC 5.1.1.1
   L-Alanine <-> D-Alanine  (cytosol)
   Genes: PLPBP